Reactions with no subsystem in Enterococcus casseliflavus EC20
Subsystem of EMBL GEMs Enterococcus casseliflavus EC20, a genome-scale metabolic model of Enterococcus casseliflavus EC20. It holds 17 reactions and 11 genes.

- Nicotinamide adenine dinucleotide + 1-Propanol <=> H+ + Nicotinamide adenine dinucleotide - reduced + Propanal in the cytosol. Alcohol dehydrogenase (propanol) (EC 1.1.1.202), encoded by WP_015509654.1.
- (S)-3-Hydroxydodecanoyl-CoA <=> H2O + Trans Dodec 2 enoyl CoA in the cytosol. 3 hydroxyacyl CoA dehydratase  3 hydroxydodecanoyl CoA, no gene assigned.
- Reduced FMN + Nicotinamide adenine dinucleotide phosphate => FMN + H+ + Nicotinamide adenine dinucleotide phosphate - reduced in the cytosol. NAD(P)H-flavin oxidoreductase (EC 1.5.1.39), encoded by WP_005225450.1.
- Oxidized glutathione + 2 H2O <=> 2 Reduced glutathione + Hydrogen peroxide in the extracellular space. Glutathione peroxidase, encoded by P0G38_RS10365 [WP_005225824_1].
- 4-Hydroxy-2-oxopentanoate => Acetaldehyde + Pyruvate in the cytosol. HOPNTAL3 (EC 4.1.3.39), no gene assigned.
- Coenzyme A + Pyruvate + Ferredoxin (oxidized form 4:2) <=> Acetyl-CoA + CO2 + H+ + Ferredoxin (reduced form 4:2) in the cytosol. Pyruvate synthase, encoded by WP_015509607.1.
- Acetoacetyl-CoA + Acetyl-CoA + H2O => Coenzyme A + H+ + Hydroxymethylglutaryl CoA in the cytosol. Hydroxymethylglutaryl CoA synthase (ir) (EC 2.3.3.10), encoded by WP_015510087.1.
- 2 H+ + 2 Nicotinamide adenine dinucleotide phosphate - reduced + Hydroxymethylglutaryl CoA => Coenzyme A + 2 Nicotinamide adenine dinucleotide phosphate + R Mevalonate in the cytosol. Hydroxymethylglutaryl CoA reductase (ir) (EC 1.1.1.34), encoded by WP_015510086.1.
- 5-Formamido-1-(5-phospho-D-ribosyl)imidazole-4-carboxamide => H2O + IMP in the cytosol. IMP cyclohydrolase (EC 3.5.4.10), encoded by WP_015509884.1.
- (S)-2-Acetolactate + H+ + Nicotinamide adenine dinucleotide phosphate - reduced => (R)-2,3-Dihydroxy-3-methylbutanoate + Nicotinamide adenine dinucleotide phosphate in the cytosol. Acetohydroxy acid isomeroreductase (EC 1.1.1.86), encoded by WP_005229350.1.
- 3-Oxohexadecanoyl-CoA + Coenzyme A => Acetyl-CoA + Tetradecanoyl-CoA (n-C14:0CoA) in the cytosol. 3-ketoacyl-CoA thiolase (EC 2.3.1.9), no gene assigned.
- Nicotinate D-ribonucleotide + Diphosphate <=> H+ + Nicotinate + 5-Phospho-alpha-D-ribose 1-diphosphate in the cytosol. Nicotinate phosphoribosyltransferase, encoded by WP_015510249.1.
- 3-Phospho-D-glycerate <=> D-Glycerate 2-phosphate in the cytosol. Phosphoglycerate mutase (EC 5.4.2.12), encoded by WP_015509842.1.
- 2 Reduced glutathione + S-Sulfo-L-cysteine <=> L-Cysteine + Oxidized glutathione + H+ + Sulfite in the cytosol. SCYSSL, no gene assigned.
- L-Cysteine + O-Succinyl-L-homoserine => H+ + Succinate + L Cystathionine in the cytosol. O succinylhomoserine lyase  L cysteine, encoded by WP_015509328.1.
- H2O + L Cystathionine => L-Homocysteine + Ammonium + Pyruvate in the cytosol. Cystathionine b lyase, no gene assigned.
- 0.000215957 10-Formyltetrahydrofolate + 0.497466 L-Alanine + 0.000215957 S-Adenosyl-L-methionine + 0.286451 L-Arginine + 0.233442 L-Asparagine + 0.233442 L-Aspartate + 52.4155 ATP + 0.00504062 Calcium + 0.00504062 Chloride + 0.000557809 Coenzyme A + 9.68419e-05 Co2+ + 0.129292 CTP + 0.000686609 Cu2+ + 0.0886878 L-Cysteine + 0.0253397 DATP + 0.0261638 DCTP + 0.0261638 DGTP + 0.0253397 DTTP + 0.000215957 Flavin adenine dinucleotide oxidized + 0.00650293 Fe2+ + 0.00756142 Fe3+ + 0.254849 L-Glutamine + 0.254849 L-Glutamate + 0.59329 Glycine + 0.208303 GTP + 47.0666 H2O + 0.0917461 L-Histidine + 0.281354 L-Isoleucine + 0.189029 Potassium + 0.436303 L-Leucine + 0.332324 L-Lysine + 0.148832 L-Methionine + 0.00840103 Magnesium + 0.000215957 5,10-Methylenetetrahydrofolate + 0.000669178 Mn2+ + 9.68419e-05 Menaquinol 8 + 0.00177318 Nicotinamide adenine dinucleotide + 0.000432883 Nicotinamide adenine dinucleotide phosphate + 0.179414 L-Phenylalanine + 0.214074 L-Proline + 0.000215957 Pyridoxal 5'-phosphate + 0.000215957 Riboflavin + 0.208977 L-Serine + 0.004201 Sulfate + 0.000215957 5,6,7,8-Tetrahydrofolate + 0.000215957 Thiamine diphosphate + 0.245675 L-Threonine + 0.0550478 L-Tryptophan + 0.133541 L-Tyrosine + 0.0968419 Undecaprenyl-diphospho-N-acetylmuramoyl-(N-acetylglucosamine)-L-ala-D-glu-meso-2,6-diaminopimeloyl-D-ala-D-ala + 0.139553 UTP + 0.409798 L-Valine + 0.000330231 Zinc => 52.2462 ADP + 52.2462 H+ + 52.242 Phosphate + 0.749462 Diphosphate in the cytosol. Biomass reaction, no gene assigned.